One subsystem of blankName (saracardoso/Metabolic_Models), a genome-scale metabolic model of Homo sapiens: 572 reactions and 55 genes (part 3 of 4).

274. demethylation of rosuvastatin in hepatocytes, EC 1.14.13.-
   H+ + NADPH + O2 + 2 SAH + rosuvastatin → H2O2 + NADP+ + 2 SAM + N-desmethyl-rosuvastatin  (endoplasmic reticulum)
   Genes: CYP2C9 or CYP2C19
   Evidence: PMID 14693307, 11256847, 22108655 Closed in the default model.

275. glucuronidation of rosuvastatin in hepatocytes
   2 UDP-glucuronate + rosuvastatin → 2 UDP + rosuvastatin-glucuronide  (endoplasmic reticulum)
   Evidence: PMID 14693307, 11256847, 22108655

276. spontaneous conversion to rosuvastatin-5S-lactone in hepatocytes
   rosuvastatin-glucuronide → 2 glucuronate + rosuvastatin-5S-lactone  (endoplasmic reticulum)
   Evidence: PMID 14693307, 11256847, 22108655, 11950779, 15801541

277. RSVLACitr
   rosuvastatin-5S-lactone [cytosol] ⇌ rosuvastatin-5S-lactone [endoplasmic reticulum]

278. beta-glucuronidase of rosuvastatin-glucuronide in hepatocytes
   2 H2O + rosuvastatin-glucuronide → 2 glucuronate + 2 H+ + rosuvastatin  (endoplasmic reticulum)
   Evidence: PMID 14693307, 11256847, 22108655, 11950779, 15801541 Closed in the default model.

279. efflux of thiomethyl-sulphoxide-acetaminophen-glucuronide into hepatic vein
   ATP [cytosol] + H2O [cytosol] + thiomethyl-sulphoxide-acetaminophen-glucuronide [cytosol] → ADP [cytosol] + H+ [cytosol] + Pi [cytosol] + thiomethyl-sulphoxide-acetaminophen-glucuronide [extracellular]
   Evidence: PMID 1026559, 11215692 Closed in the default model.

280. 3ISPVSitr
   3-alpha-iso-pravastatin [endoplasmic reticulum] → 3-alpha-iso-pravastatin [cytosol] Closed in the default model.

281. 3OHACMPitr
   3-hydroxy-acetaminophen [cytosol] → 3-hydroxy-acetaminophen [endoplasmic reticulum] Closed in the default model.

282. 5OHFVSGLUitr
   5-hydroxy-fluvastatin-glucuronide [cytosol] → 5-hydroxy-fluvastatin-glucuronide [endoplasmic reticulum] Closed in the default model.

283. 6OHFVSitr
   6-hydroxy-fluvastatin [cytosol] → 6-hydroxy-fluvastatin [endoplasmic reticulum] Closed in the default model.

284. 6OHFVSGLUitr
   6-hydroxy-fluvastatin-glucuronide [cytosol] → 6-hydroxy-fluvastatin-glucuronide [endoplasmic reticulum] Closed in the default model.

285. AM1ACCSitr
   AM1Ac (cyclosporine) [cytosol] → AM1Ac (cyclosporine) [endoplasmic reticulum] Closed in the default model.

286. AM1CGLCitr
   AM1c-glucuronide (cyclosporine) [cytosol] → AM1c-glucuronide (cyclosporine) [endoplasmic reticulum] Closed in the default model.

287. CARIBUPGLU_Sitr
   S-carboxy ibuprofen glucuronide [cytosol] → S-carboxy ibuprofen glucuronide [endoplasmic reticulum] Closed in the default model.

288. CRVSM31itr
   cerivastatin-M31 [cytosol] → cerivastatin-M31 [endoplasmic reticulum] Closed in the default model.

289. DEOXFVSitx
   deoxy-fluvastatin-dinor [cytosol] → deoxy-fluvastatin-dinor [peroxisome] Closed in the default model.

290. DESFVSitr
   N-desisopropyl-fluvastatin [cytosol] → N-desisopropyl-fluvastatin [endoplasmic reticulum] Closed in the default model.

291. EPOXTACitr
   31-O-Desmethyl,19-Hydroxy,37, 39-Epoxy-tacrolimus [cytosol] → 31-O-Desmethyl,19-Hydroxy,37, 39-Epoxy-tacrolimus [endoplasmic reticulum] Closed in the default model.

292. FVSTETitr
   des-isopropyl-dihydro-fluvastatin-tetranor [cytosol] → des-isopropyl-dihydro-fluvastatin-tetranor [endoplasmic reticulum] Closed in the default model.

293. glucuronidation of des-isopropyl-dihydro-fluvastatin-tetranor
   UDP-glucuronate + des-isopropyl-dihydro-fluvastatin-tetranor → H+ + UDP + des-isopropyl-dihydro-fluvastatin-tetranor-glucuronide  (endoplasmic reticulum)
   Evidence: PMID 8104114 Closed in the default model.

294. FVSTETGLUitr
   des-isopropyl-dihydro-fluvastatin-tetranor-glucuronide [cytosol] → des-isopropyl-dihydro-fluvastatin-tetranor-glucuronide [endoplasmic reticulum] Closed in the default model.

295. GLC3MEACPitr
   glucuronide-conjugate of 3-methoxy-acetaminophen [cytosol] → glucuronide-conjugate of 3-methoxy-acetaminophen [endoplasmic reticulum] Closed in the default model.

296. GTACMPitr
   glucuronide-thiomethyl-acetaminophen conjugate [cytosol] → glucuronide-thiomethyl-acetaminophen conjugate [endoplasmic reticulum] Closed in the default model.

297. LSTN1GLUCitr
   Losartan-N1-glucuronide [cytosol] → Losartan-N1-glucuronide [endoplasmic reticulum] Closed in the default model.

298. LSTNM1itr
   Losartan-M1 [cytosol] → Losartan-M1 [endoplasmic reticulum] Closed in the default model.

299. LSTNM2itr
   Losartan-M2 [cytosol] → Losartan-M2 [endoplasmic reticulum] Closed in the default model.

300. LSTNM4itr
   Losartan-M4 (glucuronide derivative) [cytosol] → Losartan-M4 (glucuronide derivative) [endoplasmic reticulum] Closed in the default model.

301. LSTNM5itr
   Losartan-M5 [cytosol] → Losartan-M5 [endoplasmic reticulum] Closed in the default model.

302. NDERSVitr
   N-desmethyl-rosuvastatin [cytosol] → N-desmethyl-rosuvastatin [endoplasmic reticulum] Closed in the default model.

303. PTVSTM3itr
   pitavastatin-M3 [cytosol] → pitavastatin-M3 [endoplasmic reticulum] Closed in the default model.

304. TMDM3itr
   Torasemide-M3 [cytosol] → Torasemide-M3 [endoplasmic reticulum] Closed in the default model.

305. TMDM5itr
   Torasemide-M5 [cytosol] → Torasemide-M5 [endoplasmic reticulum] Closed in the default model.

306. TSACMGLUCitr
   thiomethyl-sulphoxide-acetaminophen-glucuronide [cytosol] → thiomethyl-sulphoxide-acetaminophen-glucuronide [endoplasmic reticulum] Closed in the default model.

307. H2O2itr
   H2O2 [endoplasmic reticulum] → H2O2 [cytosol] Closed in the default model.

308. UDPRIBc
   H2O + NAD+ + UDP-glucuronate → CO2 + NADH + udp-ribose  (cytosol) Closed in the default model.

309. PAPSitr
   PAPS [endoplasmic reticulum] → PAPS [cytosol] Closed in the default model.

310. sulphation of acetaminophen in hepatocytes, EC 2.8.2.1
   PAPS + acetaminophen/paracetamol → H+ + PAP + sulphate-conjugate-acetaminophen  (cytosol)
   Genes: SULT1A1
   Evidence: PMID 2088871, 11535246, 9194521, 11215692

311. efflux of acetaminophen-sulphate into hepatic vein
   ATP [cytosol] + H2O [cytosol] + sulphate-conjugate-acetaminophen [cytosol] → ADP [cytosol] + H+ [cytosol] + Pi [cytosol] + sulphate-conjugate-acetaminophen [extracellular]
   Genes: ABCC3 or ABCC4
   Evidence: PMID 17640958

312. conjugation of cyclosporine with sulphate for excretion in hepatocytes
   PAPS + cyclosporine → H+ + PAP + cyclosporine-sulphate  (cytosol)
   Evidence: PMID 8361996 Closed in the default model.

313. efflux of cyclosporine-sulphate into bile
   ATP [cytosol] + H2O [cytosol] + cyclosporine-sulphate [cytosol] → ADP [cytosol] + H+ [cytosol] + Pi [cytosol] + cyclosporine-sulphate [extracellular]
   Evidence: PMID 8361996, 8595701, 3276417, 1788988 Closed in the default model.

314. efflux of cyclosporine-sulphate into hepatic vein
   cyclosporine-sulphate [cytosol] → cyclosporine-sulphate [extracellular]
   Evidence: PMID 8361996, 8595701, 3276417, 1788988 Closed in the default model.

315. sulphation of thiomethyl-acetaminophen conjugate in hepatocytes
   PAPS + thiomethyl-conjugate-acetaminophen → H+ + PAP + sulphate-conjugate of thiomethyl-acetaminophen  (cytosol)
   Evidence: PMID 1026559 Closed in the default model.

316. efflux of sulphate-thiomethyl-acetaminophen conjugate into hepatic vein
   ATP [cytosol] + H2O [cytosol] + sulphate-conjugate of thiomethyl-acetaminophen [cytosol] → ADP [cytosol] + H+ [cytosol] + Pi [cytosol] + sulphate-conjugate of thiomethyl-acetaminophen [extracellular]
   Evidence: PMID 1026559, 11215692 Closed in the default model.

317. sulphation of thiomethyl-sulphoxide-conjugate of acetaminophen in hepatocytes
   PAPS + thiomethyl-sulphoxide-conjugate-acetaminophen → H+ + PAP + thiomethyl-sulphoxide-acetaminophen-sulphate  (cytosol)
   Evidence: PMID 1026559 Closed in the default model.

318. efflux of thiomethyl-sulphoxide-acetaminophen-sulphate into hepatic vein
   ATP [cytosol] + H2O [cytosol] + thiomethyl-sulphoxide-acetaminophen-sulphate [cytosol] → ADP [cytosol] + H+ [cytosol] + Pi [cytosol] + thiomethyl-sulphoxide-acetaminophen-sulphate [extracellular]
   Evidence: PMID 1026559, 11215692 Closed in the default model.

319. oxidation of tacrolimus in hepatocytes, EC 1.14.13.-, 1.14.14.1
   H+ + NADPH + O2 + Tacrolimus → H2O + NADP+ + 12-HT or M-VI, 12-hydroxy tacrolimus  (endoplasmic reticulum)
   Genes: CYP3A5 or CYP3A4
   Evidence: PMID 16501005, 12190331, 7536652, 1382896, 17965516

320. 12HTACRitr
   12-HT or M-VI, 12-hydroxy tacrolimus [endoplasmic reticulum] ⇌ 12-HT or M-VI, 12-hydroxy tacrolimus [cytosol]

321. efflux of 12-hydroxy tacrolimus into intestinal lumen by ABC transporter
   ATP [cytosol] + H2O [cytosol] + 12-HT or M-VI, 12-hydroxy tacrolimus [cytosol] → ADP [cytosol] + H+ [cytosol] + Pi [cytosol] + 12-HT or M-VI, 12-hydroxy tacrolimus [extracellular]
   Evidence: PMID 12190331 Closed in the default model.

322. exit of 12-hydroxy tacrolimus into portal blood
   12-HT or M-VI, 12-hydroxy tacrolimus [cytosol] ⇌ 12-HT or M-VI, 12-hydroxy tacrolimus [extracellular]
   Evidence: PMID 12676880, 8732283, 12676880

323. demethylation of 13-O-desmethyl-tacrolimus to 13,31-O-Didesmethyl-tacrolimus in hepatocytes
   H+ + SAH + 13-O-desmethyl tacrolimus, 13-DMT or M-I → SAM + 13,31-O-Didesmethyl-tacrolimus  (endoplasmic reticulum)
   Evidence: PMID 12190331, 7536652, 17965516 Closed in the default model.

324. 13HTACRitr
   13,31-O-Didesmethyl-tacrolimus [endoplasmic reticulum] → 13,31-O-Didesmethyl-tacrolimus [cytosol] Closed in the default model.

325. efflux of 13,31-O-Didesmethyl-tacrolimus into bile
   ATP [cytosol] + H2O [cytosol] + 13,31-O-Didesmethyl-tacrolimus [cytosol] → ADP [cytosol] + H+ [cytosol] + Pi [cytosol] + 13,31-O-Didesmethyl-tacrolimus [extracellular]
   Evidence: PMID 10348790, 17965516, 12190331, 7534100 Closed in the default model.

326. exit of 13,31-O-Didesmethyl-tacrolimus into hepatic vein
   13,31-O-Didesmethyl-tacrolimus [cytosol] → 13,31-O-Didesmethyl-tacrolimus [extracellular]
   Evidence: PMID 10348790, 17965516, 12190331, 7534100 Closed in the default model.

327. demethylation of 31-O-desmethyl-tacrolimus to 13,31-O-Didesmethyl-tacrolimus in hepatocytes
   H+ + SAH + 31-DMT or M-II, 31-O-desmethyl tacrolimus → SAM + 13,31-O-Didesmethyl-tacrolimus  (endoplasmic reticulum)
   Evidence: PMID 12190331, 7536652, 17965516 Closed in the default model.

328. demthylation of tacrolimus to 13-O-desmethyl tacrolimus in hepatocytes
   H+ + SAH + Tacrolimus → SAM + 13-O-desmethyl tacrolimus, 13-DMT or M-I  (endoplasmic reticulum)
   Evidence: PMID 16501005, 12190331, 7536652, 1382896 Closed in the default model.

329. demthylation of 13-O-desmethyl tacrolimus to 13,15-O-didesmethyl tacrolimus in hepatocytes
   H+ + SAH + 13-O-desmethyl tacrolimus, 13-DMT or M-I → SAM + 13,15-O-didesmethyl tacrolimus  (endoplasmic reticulum)
   Evidence: PMID 16501005, 12190331, 7536652, 1382896 Closed in the default model.

330. 1513TACRitr
   13,15-O-didesmethyl tacrolimus [endoplasmic reticulum] → 13,15-O-didesmethyl tacrolimus [cytosol] Closed in the default model.

331. efflux of 13,15-O-didesmethyl tacrolimus into intestinal lumen by ABC transporter
   ATP [cytosol] + H2O [cytosol] + 13,15-O-didesmethyl tacrolimus [cytosol] → ADP [cytosol] + H+ [cytosol] + Pi [cytosol] + 13,15-O-didesmethyl tacrolimus [extracellular]
   Evidence: PMID 12190331 Closed in the default model.

332. exit of 13,15-O-didesmethyl tacrolimus into portal blood
   13,15-O-didesmethyl tacrolimus [cytosol] → 13,15-O-didesmethyl tacrolimus [extracellular]
   Evidence: PMID 12676880, 8732283, 12676880 Closed in the default model.

333. 13DMTitr
   13-O-desmethyl tacrolimus, 13-DMT or M-I [endoplasmic reticulum] → 13-O-desmethyl tacrolimus, 13-DMT or M-I [cytosol] Closed in the default model.

334. efflux of 13-O-desmethyl tacrolimus into intestinal lumen by ABC transporter
   ATP [cytosol] + H2O [cytosol] + 13-O-desmethyl tacrolimus, 13-DMT or M-I [cytosol] → ADP [cytosol] + H+ [cytosol] + Pi [cytosol] + 13-O-desmethyl tacrolimus, 13-DMT or M-I [extracellular]
   Evidence: PMID 12190331 Closed in the default model.

335. exit of 13-O-desmethyl tacrolimus into portal blood
   13-O-desmethyl tacrolimus, 13-DMT or M-I [cytosol] → 13-O-desmethyl tacrolimus, 13-DMT or M-I [extracellular]
   Evidence: PMID 12676880, 8732283, 12676880 Closed in the default model.

336. oxidation of 4-OH-midazolam to 1,4-Dihydroxy-midazolam in hepatocytes, EC 1.14.13.-, 1.14.14.1
   H+ + NADPH + O2 + 4-OH-midazolam → H2O + NADP+ + 1,4-Dihydroxy-midazolam  (endoplasmic reticulum)
   Genes: CYP3A5 or CYP3A4
   Evidence: PMID 8689807, 3196361, 8185679, 18256203, 17635335

337. 14HMDZitr
   1,4-Dihydroxy-midazolam [endoplasmic reticulum] ⇌ 1,4-Dihydroxy-midazolam [cytosol]

338. efflux of 1,4-Dihydroxy-midazolam into hepatic vein
   1,4-Dihydroxy-midazolam [cytosol] ⇌ 1,4-Dihydroxy-midazolam [extracellular]
   Evidence: PMID 18256203, 7199324

339. oxidation of 1-OH-midazolam to 1,4-Dihydroxy-midazolam in hepatocytes, EC 1.14.13.-, 1.14.14.1
   H+ + NADPH + O2 + 1'-OH-midazolam → H2O + NADP+ + 1,4-Dihydroxy-midazolam  (endoplasmic reticulum)
   Genes: CYP3A5 or CYP3A4
   Evidence: PMID 8689807, 3196361, 8185679, 18256203, 17635335

340. demthylation of 15-O-desmethyl tacrolimus to 13,15-O-didesmethyl tacrolimus in hepatocytes
   H+ + SAH + 15-DMT or M-III, 15-O-desmethyl tacrolimus → SAM + 13,15-O-didesmethyl tacrolimus  (endoplasmic reticulum)
   Evidence: PMID 12190331, 7536652, 17965516 Closed in the default model.

341. demethylation of 15-O-desmethyl tacrolimus to 15, 31-O-Didesmethyl-tacrolimus in hepatocytes
   H+ + SAH + 15-DMT or M-III, 15-O-desmethyl tacrolimus → SAM + 15,31-O-Didesmethyl-tacrolimus  (endoplasmic reticulum)
   Evidence: PMID 12190331, 7536652, 17965516 Closed in the default model.

342. 1531TACRitr
   15,31-O-Didesmethyl-tacrolimus [endoplasmic reticulum] → 15,31-O-Didesmethyl-tacrolimus [cytosol] Closed in the default model.

343. efflux of 15, 31-O-Didesmethyl-tacrolimus into bile
   ATP [cytosol] + H2O [cytosol] + 15,31-O-Didesmethyl-tacrolimus [cytosol] → ADP [cytosol] + H+ [cytosol] + Pi [cytosol] + 15,31-O-Didesmethyl-tacrolimus [extracellular]
   Evidence: PMID 10348790, 17965516, 12190331, 7534100 Closed in the default model.

344. exit of 15, 31-O-Didesmethyl-tacrolimus into hepatic vein
   15,31-O-Didesmethyl-tacrolimus [cytosol] → 15,31-O-Didesmethyl-tacrolimus [extracellular]
   Evidence: PMID 10348790, 17965516, 12190331, 7534100 Closed in the default model.

345. demethylation of 31-O-desmethyl tacrolimus to 15, 31-O-Didesmethyl-tacrolimus in hepatocytes
   H+ + SAH + 31-DMT or M-II, 31-O-desmethyl tacrolimus → SAM + 15,31-O-Didesmethyl-tacrolimus  (endoplasmic reticulum)
   Evidence: PMID 12190331, 7536652, 17965516 Closed in the default model.

346. demethylation of tacrolimus to 15-O-desmethyl tacrolimus in hepatocytes
   H+ + SAH + Tacrolimus → SAM + 15-DMT or M-III, 15-O-desmethyl tacrolimus  (endoplasmic reticulum)
   Evidence: PMID 16501005, 12190331, 7536652, 1382896 Closed in the default model.

347. 15DMTitr
   15-DMT or M-III, 15-O-desmethyl tacrolimus [endoplasmic reticulum] → 15-DMT or M-III, 15-O-desmethyl tacrolimus [cytosol] Closed in the default model.

348. efflux of 15-O-desmethyl tacrolimus into intestinal lumen by ABC transporter
   ATP [cytosol] + H2O [cytosol] + 15-DMT or M-III, 15-O-desmethyl tacrolimus [cytosol] → ADP [cytosol] + H+ [cytosol] + Pi [cytosol] + 15-DMT or M-III, 15-O-desmethyl tacrolimus [extracellular]
   Evidence: PMID 12190331 Closed in the default model.

349. exit of 15-O-desmethyl tacrolimus into portal blood
   15-DMT or M-III, 15-O-desmethyl tacrolimus [cytosol] → 15-DMT or M-III, 15-O-desmethyl tacrolimus [extracellular]
   Evidence: PMID 12676880, 8732283, 12676880 Closed in the default model.

350. glucuronidation of 1-OH-midazolam in enterocytes
   UDP-glucuronate + 1'-OH-midazolam → H+ + UDP + 1'-OH-midazolam-glucuronide  (endoplasmic reticulum)
   Genes: UGT2B4 or UGT2B7 or UGT1A4
   Evidence: PMID 17998299 Closed in the default model.

351. 1HMDGLUCitr
   1'-OH-midazolam-glucuronide [endoplasmic reticulum] → 1'-OH-midazolam-glucuronide [cytosol] Closed in the default model.

352. oxidation of midazolam to 1-OH-midazolam in hepatocytes, EC 1.14.13.-, 1.14.14.1
   H+ + NADPH + O2 + Midazolam → H2O + NADP+ + 1'-OH-midazolam  (endoplasmic reticulum)
   Genes: CYP3A5 or CYP3A4
   Evidence: PMID 8689807, 3196361, 8185679, 18256203, 17635335

353. 1OHMDZitr
   1'-OH-midazolam [endoplasmic reticulum] → 1'-OH-midazolam [cytosol] Closed in the default model.

354. efflux of 1-OH-midazolam into portal blood
   1'-OH-midazolam [cytosol] → 1'-OH-midazolam [extracellular]
   Evidence: PMID 17498391 Closed in the default model.

355. demethylation of tacrolimus to 31-O-desmethyl tacrolimus in hepatocytes
   H+ + SAH + Tacrolimus → SAM + 31-DMT or M-II, 31-O-desmethyl tacrolimus  (endoplasmic reticulum)
   Evidence: PMID 16501005, 12190331, 7536652, 1382896 Closed in the default model.

356. 31DMTitr
   31-DMT or M-II, 31-O-desmethyl tacrolimus [endoplasmic reticulum] → 31-DMT or M-II, 31-O-desmethyl tacrolimus [cytosol] Closed in the default model.

357. efflux of 31-O-desmethyl tacrolimus into intestinal lumen by ABC transporter
   ATP [cytosol] + H2O [cytosol] + 31-DMT or M-II, 31-O-desmethyl tacrolimus [cytosol] → ADP [cytosol] + H+ [cytosol] + Pi [cytosol] + 31-DMT or M-II, 31-O-desmethyl tacrolimus [extracellular]
   Evidence: PMID 12190331 Closed in the default model.

358. exit of 31-O-desmethyl tacrolimus into portal blood
   31-DMT or M-II, 31-O-desmethyl tacrolimus [cytosol] → 31-DMT or M-II, 31-O-desmethyl tacrolimus [extracellular]
   Evidence: PMID 12676880, 8732283, 12676880 Closed in the default model.

359. conversion of 3-hydroxy-lovastatin lactone to acid form, EC 3.1.1.2
   H2O + 3''-hydroxy-lovastatin lactone form → H+ + 3''-hydroxy-lovastatin acid form  (cytosol)
   Genes: PON3
   Evidence: PMID 1929403

360. release of 3-hydroxy-lovastatin acid form into bile
   ATP [cytosol] + H2O [cytosol] + 3''-hydroxy-lovastatin acid form [cytosol] → ADP [cytosol] + H+ [cytosol] + Pi [cytosol] + 3''-hydroxy-lovastatin acid form [extracellular]
   Evidence: PMID 1929403

361. oxidation of acetaminophen to 3-OH-acetaminophen in hepatocytes, EC 1.14.13.-
   H+ + NADPH + O2 + acetaminophen/paracetamol → H2O + NADP+ + 3-hydroxy-acetaminophen  (endoplasmic reticulum)
   Genes: CYP2E1 or CYP2A6
   Evidence: PMID 11095574 Closed in the default model.

362. excretion of 4-beta-OH-gliclazide into bile
   ATP [cytosol] + H2O [cytosol] + 4-beta-OH-gliclazide [cytosol] → ADP [cytosol] + H+ [cytosol] + Pi [cytosol] + 4-beta-OH-gliclazide [extracellular]
   Evidence: PMID 1794262 Closed in the default model.

363. oxidation of gliclazide to 4-beta-OH-gliclazide in hepatocytes
   H+ + NADPH + O2 + Gliclazide → H2O + NADP+ + 4-beta-OH-gliclazide  (endoplasmic reticulum)
   Evidence: PMID 18204476, 1794262, 17517049, 8825191, 3984386 Closed in the default model.

364. 4BHGLZitr
   4-beta-OH-gliclazide [endoplasmic reticulum] → 4-beta-OH-gliclazide [cytosol] Closed in the default model.

365. excretion of 4-beta-OH-gliclazide into hepatic vein
   4-beta-OH-gliclazide [cytosol] → 4-beta-OH-gliclazide [extracellular]
   Evidence: PMID 8825191 Closed in the default model.

366. efflux of 4-OH-midazolam-glucuronide into hepatic vein
   4-OH-midazolam-glucuronide [cytosol] → 4-OH-midazolam-glucuronide [extracellular]
   Evidence: PMID 18256203, 7199324 Closed in the default model.

367. glucuronidation of 4-OH-midazolam in enterocytes
   UDP-glucuronate + 4-OH-midazolam → H+ + UDP + 4-OH-midazolam-glucuronide  (endoplasmic reticulum)
   Genes: UGT2B4 or UGT2B7 or UGT1A4
   Evidence: PMID 8689807, 3196361, 8185679, 18256203, 17998299 Closed in the default model.

368. 4HMDGLUCitr
   4-OH-midazolam-glucuronide [endoplasmic reticulum] → 4-OH-midazolam-glucuronide [cytosol] Closed in the default model.

369. oxidation of midazolam to 4-OH-midazolam in hepatocytes, EC 1.14.13.-, 1.14.14.1
   H+ + NADPH + O2 + Midazolam → H2O + NADP+ + 4-OH-midazolam  (endoplasmic reticulum)
   Genes: CYP3A5 or CYP3A4
   Evidence: PMID 8689807, 3196361, 8185679, 18256203, 17635335

370. 4OHMDZitr
   4-OH-midazolam [endoplasmic reticulum] → 4-OH-midazolam [cytosol] Closed in the default model.

371. efflux of 4-OH-midazolam into hepatic vein
   4-OH-midazolam [cytosol] → 4-OH-midazolam [extracellular]
   Evidence: PMID 18256203, 7199324 Closed in the default model.

372. excretion of 6-alpha-OH-gliclazide into bile
   ATP [cytosol] + H2O [cytosol] + 6-alpha-OH-gliclazide [cytosol] → ADP [cytosol] + H+ [cytosol] + Pi [cytosol] + 6-alpha-OH-gliclazide [extracellular]
   Evidence: PMID 1794262 Closed in the default model.

373. oxidation of gliclazide to 6-alpha-OH-gliclazide in hepatocytes
   H+ + NADPH + O2 + Gliclazide → H2O + NADP+ + 6-alpha-OH-gliclazide  (endoplasmic reticulum)
   Evidence: PMID 18204476, 1794262, 17517049, 8825191, 3984386 Closed in the default model.

374. 6AHGLZitr
   6-alpha-OH-gliclazide [endoplasmic reticulum] → 6-alpha-OH-gliclazide [cytosol] Closed in the default model.

375. excretion of 6-alpha-OH-gliclazide into hepatic vein
   6-alpha-OH-gliclazide [cytosol] → 6-alpha-OH-gliclazide [extracellular]
   Evidence: PMID 8825191 Closed in the default model.

376. excretion of 6-beta-OH-gliclazide into bile
   ATP [cytosol] + H2O [cytosol] + 6-beta-OH-gliclazide [cytosol] → ADP [cytosol] + H+ [cytosol] + Pi [cytosol] + 6-beta-OH-gliclazide [extracellular]
   Evidence: PMID 1794262 Closed in the default model.

377. excretion of 6-beta-OH-gliclazide-glucuronide into bile
   ATP [cytosol] + H2O [cytosol] + 6-beta-OH-gliclazide-glucuronide [cytosol] → ADP [cytosol] + H+ [cytosol] + Pi [cytosol] + 6-beta-OH-gliclazide-glucuronide [extracellular]
   Evidence: PMID 1794262 Closed in the default model.

378. glucuronidation of 6-beta-OH-gliclazide-glucuronide in hepatocytes
   UDP-glucuronate + 6-beta-OH-gliclazide → H+ + UDP + 6-beta-OH-gliclazide-glucuronide  (endoplasmic reticulum)
   Evidence: PMID 3984386 Closed in the default model.

379. 6BHGLZGLCitr
   6-beta-OH-gliclazide-glucuronide [endoplasmic reticulum] → 6-beta-OH-gliclazide-glucuronide [cytosol] Closed in the default model.

380. excretion of 6-beta-OH-gliclazide-glucuronide into hepatic vein
   6-beta-OH-gliclazide-glucuronide [cytosol] → 6-beta-OH-gliclazide-glucuronide [extracellular]
   Evidence: PMID 8825191 Closed in the default model.

381. oxidation of gliclazide to 6-beta-OH-gliclazide in hepatocytes, EC 1.14.13.-, 1.14.14.1
   H+ + NADPH + O2 + Gliclazide → H2O + NADP+ + 6-beta-OH-gliclazide  (endoplasmic reticulum)
   Genes: CYP2D6 or CYP2C9 or CYP2C8 or CYP2C19
   Evidence: PMID 18204476, 1794262, 17517049, 8825191, 3984386 Closed in the default model.

382. 6BHGLZitr
   6-beta-OH-gliclazide [endoplasmic reticulum] → 6-beta-OH-gliclazide [cytosol] Closed in the default model.

383. excretion of 6-beta-OH-gliclazide into hepatic vein
   6-beta-OH-gliclazide [cytosol] → 6-beta-OH-gliclazide [extracellular]
   Evidence: PMID 8825191 Closed in the default model.

384. excretion of 7-alpha-OH-gliclazide into bile
   ATP [cytosol] + H2O [cytosol] + 7-alpha-OH-gliclazide [cytosol] → ADP [cytosol] + H+ [cytosol] + Pi [cytosol] + 7-alpha-OH-gliclazide [extracellular]
   Evidence: PMID 1794262 Closed in the default model.

385. oxidation of gliclazide to 7-alpha-OH-gliclazide in hepatocytes
   H+ + NADPH + O2 + Gliclazide → H2O + NADP+ + 7-alpha-OH-gliclazide  (endoplasmic reticulum)
   Evidence: PMID 18204476, 1794262, 17517049, 8825191, 3984386 Closed in the default model.

386. 7AHGLZitr
   7-alpha-OH-gliclazide [endoplasmic reticulum] → 7-alpha-OH-gliclazide [cytosol] Closed in the default model.

387. excretion of 7-alpha-OH-gliclazide into hepatic vein
   7-alpha-OH-gliclazide [cytosol] → 7-alpha-OH-gliclazide [extracellular]
   Evidence: PMID 8825191 Closed in the default model.

388. excretion of 7-beta-OH-gliclazide into bile
   ATP [cytosol] + H2O [cytosol] + 7-beta-OH-gliclazide [cytosol] → ADP [cytosol] + H+ [cytosol] + Pi [cytosol] + 7-beta-OH-gliclazide [extracellular]
   Evidence: PMID 1794262 Closed in the default model.

389. excretion of 7-beta-OH-gliclazide-glucuronide into bile
   ATP [cytosol] + H2O [cytosol] + 7-beta-OH-gliclazide-glucuronide [cytosol] → ADP [cytosol] + H+ [cytosol] + Pi [cytosol] + 7-beta-OH-gliclazide-glucuronide [extracellular]
   Evidence: PMID 1794262 Closed in the default model.

390. glucuronidation of 7-beta-OH-gliclazide-glucuronide in hepatocytes
   UDP-glucuronate + 7-beta-OH-gliclazide → H+ + UDP + 7-beta-OH-gliclazide-glucuronide  (endoplasmic reticulum)
   Evidence: PMID 3984386 Closed in the default model.

391. 7BHGLZGLCitr
   7-beta-OH-gliclazide-glucuronide [endoplasmic reticulum] → 7-beta-OH-gliclazide-glucuronide [cytosol] Closed in the default model.

392. excretion of 7-beta-OH-gliclazide-glucuronide into hepatic vein
   7-beta-OH-gliclazide-glucuronide [cytosol] → 7-beta-OH-gliclazide-glucuronide [extracellular]
   Evidence: PMID 8825191 Closed in the default model.

393. oxidation of gliclazide to 7-beta-OH-gliclazide in hepatocytes, EC 1.14.13.-, 1.14.14.1
   H+ + NADPH + O2 + Gliclazide → H2O + NADP+ + 7-beta-OH-gliclazide  (endoplasmic reticulum)
   Genes: CYP2C9 or CYP2C8 or CYP2C19
   Evidence: PMID 18204476, 1794262, 17517049, 8825191, 3984386 Closed in the default model.

394. 7BHGLZitr
   7-beta-OH-gliclazide [endoplasmic reticulum] → 7-beta-OH-gliclazide [cytosol] Closed in the default model.

395. excretion of 7-beta-OH-gliclazide into hepatic vein
   7-beta-OH-gliclazide [cytosol] → 7-beta-OH-gliclazide [extracellular]
   Evidence: PMID 8825191 Closed in the default model.

396. efflux of acetaminophen by P-gp from the enterocytes into lumen, EC 3.6.3.44
   ATP [cytosol] + H2O [cytosol] + acetaminophen/paracetamol [cytosol] → ADP [cytosol] + H+ [cytosol] + Pi [cytosol] + acetaminophen/paracetamol [extracellular]
   Genes: ABCB1
   Evidence: PMID 16930294, 20955690

397. uptake of acetaminophen by enterocytes
   acetaminophen/paracetamol [extracellular] → acetaminophen/paracetamol [cytosol]
   Evidence: PMID 8165189, 34689 Closed in the default model.

398. ACMPitr
   acetaminophen/paracetamol [cytosol] → acetaminophen/paracetamol [endoplasmic reticulum] Closed in the default model.

399. glucuronidation of acetaminophen in hepatocytes, EC 2.4.1.17
   UDP-glucuronate + acetaminophen/paracetamol → H+ + UDP + Acetaminophen glucuronide  (endoplasmic reticulum)
   Genes: UGT1A6 or UGT1A9 or UGT1A1
   Evidence: PMID 11714888, 11215692 Closed in the default model.

400. ACMPGLUitr
   Acetaminophen glucuronide [endoplasmic reticulum] → Acetaminophen glucuronide [cytosol] Closed in the default model.

401. efflux of acetaminophen-glucuronide-conjugate from enterocytes into portal blood
   ATP [cytosol] + H2O [cytosol] + Acetaminophen glucuronide [cytosol] → ADP [cytosol] + H+ [cytosol] + Pi [cytosol] + Acetaminophen glucuronide [extracellular]
   Genes: ABCC3

402. uptake of acetaminophen-glucuronide-conjugate by the hepatocytes
   ATP [cytosol] + H2O [cytosol] + Acetaminophen glucuronide [extracellular] → ADP [cytosol] + H+ [cytosol] + Pi [cytosol] + Acetaminophen glucuronide [cytosol]
   Genes: ABCC3

403. NAPQIhr
   H+ + NADPH + O2 + acetaminophen/paracetamol → 2 H2O + NADP+ + NAPQI  (endoplasmic reticulum) Closed in the default model.

404. TMACMPhr
   5 H+ + 6 NADPH + O2 + SAM + NAPQI + PAPS → 5 H2O + 6 NADP+ + SAH + thiomethyl-conjugate-acetaminophen + PAP  (endoplasmic reticulum) Closed in the default model.

405. PAPitr
   PAP [endoplasmic reticulum] → PAP [cytosol] Closed in the default model.

406. glucuronidation of thiomethyl-acetaminophen conjugate in hepatocytes
   UDP-glucuronate + thiomethyl-conjugate-acetaminophen → H+ + UDP + glucuronide-thiomethyl-acetaminophen conjugate  (endoplasmic reticulum)
   Evidence: PMID 1026559 Closed in the default model.

407. formation of thiomethyl-sulphoxide-conjugate of acetaminophen in hepatocytes
   H+ + NADPH + O2 + thiomethyl-conjugate-acetaminophen → H2O + NADP+ + thiomethyl-sulphoxide-conjugate-acetaminophen  (endoplasmic reticulum)
   Evidence: PMID 11215692 Closed in the default model.

408. glucuronidation of thiomethyl-sulphoxide-conjugate of acetaminophen in hepatocytes
   UDP-glucuronate + thiomethyl-sulphoxide-conjugate-acetaminophen → H+ + UDP + thiomethyl-sulphoxide-acetaminophen-glucuronide  (endoplasmic reticulum)
   Evidence: PMID 1026559 Closed in the default model.

409. THSACMPitr
   thiomethyl-sulphoxide-conjugate-acetaminophen [endoplasmic reticulum] → thiomethyl-sulphoxide-conjugate-acetaminophen [cytosol] Closed in the default model.

410. TMACMPitr
   thiomethyl-conjugate-acetaminophen [endoplasmic reticulum] → thiomethyl-conjugate-acetaminophen [cytosol] Closed in the default model.

411. uptake of acetaminophen by the hepatocytes
   ATP [cytosol] + H2O [cytosol] + acetaminophen/paracetamol [extracellular] → ADP [cytosol] + H+ [cytosol] + Pi [cytosol] + acetaminophen/paracetamol [cytosol]
   Genes: ABCC3

412. uptake of acetaminophen-glutathione-conjugate into the enterocytes
   acetaminophen-glutathione-conjugate [extracellular] → acetaminophen-glutathione-conjugate [cytosol]
   Evidence: PMID 533560 Closed in the default model.

413. efflux of acetaminophen-glutathione-conjugate from enterocytes into portal blood
   ATP [cytosol] + H2O [cytosol] + acetaminophen-glutathione-conjugate [cytosol] → ADP [cytosol] + H+ [cytosol] + Pi [cytosol] + acetaminophen-glutathione-conjugate [extracellular]
   Genes: ABCC3

414. uptake of acetaminophen-glutathione-conjugate by the hepatocytes
   ATP [cytosol] + H2O [cytosol] + acetaminophen-glutathione-conjugate [extracellular] → ADP [cytosol] + H+ [cytosol] + Pi [cytosol] + acetaminophen-glutathione-conjugate [cytosol]
   Genes: ABCC3

415. ACMPGLUTitr
   acetaminophen-glutathione-conjugate [cytosol] → acetaminophen-glutathione-conjugate [endoplasmic reticulum] Closed in the default model.

416. ACMPGLUTTRsc
   acetaminophen-glutathione-conjugate → glutamate + cysteine-conjugate-acetaminophen + glycine  (endoplasmic reticulum) Closed in the default model.

417. GLYitr
   glycine [endoplasmic reticulum] → glycine [cytosol] Closed in the default model.

418. CYSACMPitr
   cysteine-conjugate-acetaminophen [endoplasmic reticulum] → cysteine-conjugate-acetaminophen [cytosol] Closed in the default model.

419. acetylation of cysteine-conjugate-acetaminophen in hepatocytes
   acetyl-CoA + cysteine-conjugate-acetaminophen → CoA + H+ + acetaminophen-mercapturate-conjugate/N-acetyl-cysteine-acetaminophen  (cytosol)
   Evidence: PMID 11215692 Closed in the default model.

420. efflux of acetaminophen-mercapturate-conjugate from enterocytes into portal blood
   ATP [cytosol] + H2O [cytosol] + acetaminophen-mercapturate-conjugate/N-acetyl-cysteine-acetaminophen [cytosol] → ADP [cytosol] + H+ [cytosol] + Pi [cytosol] + acetaminophen-mercapturate-conjugate/N-acetyl-cysteine-acetaminophen [extracellular]
   Genes: ABCC3

421. uptake of acetaminophen-mercapturate-conjugate by the hepatocytes
   ATP [cytosol] + H2O [cytosol] + acetaminophen-mercapturate-conjugate/N-acetyl-cysteine-acetaminophen [extracellular] → ADP [cytosol] + H+ [cytosol] + Pi [cytosol] + acetaminophen-mercapturate-conjugate/N-acetyl-cysteine-acetaminophen [cytosol]
   Genes: ABCC3

422. efflux of cysteine-conjugate-acetaminophen into hepatic vein
   ATP [cytosol] + H2O [cytosol] + cysteine-conjugate-acetaminophen [cytosol] → ADP [cytosol] + H+ [cytosol] + Pi [cytosol] + cysteine-conjugate-acetaminophen [extracellular]
   Evidence: PMID 1026559, 11215692 Closed in the default model.

Subsystem: Drug metabolism